One subsystem of 784613.4 (emmamglass/ProbioticsAndWomensHealth), a genome-scale metabolic model of Lactobacillus delbrueckii subsp. bulgaricus PB2003/044-T3-4: 5 reactions and 9 genes.
The model file names no subsystems; reactions are grouped by the subsystem or pathway that their identifiers have in BiGG, VMH, KEGG or MetaCyc, so a group may be only a fragment of its pathway.
Identifiers like lde:LDBND_1125 are KEGG genes, often of other species, which seem to stand in for this genome's matching genes.

- 2,3-Di-O-acyl-1-O-(6-O-alpha-D-galactosyl-beta-D-galactosyl)-D- glycerol + H2O <-> MGDG + alpha-D-Galactose in the cytosol. Digalactosyl-diacylglycerol galactohydrolase (EC 3.2.1.22), encoded by lde:LDBND_1125.
- Diglucosyl-diacylglycerol + Phosphatidylglycerol <-> Glycerophosphoglycoglycerolipid + 1,2-Diacyl-sn-glycerol in the cytosol. Phosphatidylglycerol:Membrane-Derived-Oligosaccharide-D-Glucose Glycerophosphotransferase (EC 2.7.8.20), encoded by ldb:Ldb0690 or ldb:Ldb1835 or cae:SMB_G2466 or orn:DV701_17895.
- 1,2-Diacyl-sn-glycerol + ATP <-> 1,2-diacyl-sn-glycerol 3-phosphate + ADP + H+ in the cytosol. ATP:1,2-diacylglycerol 3-phosphotransferase (EC 2.7.1.107), encoded by apr:Apre_0330 or lde:LDBND_0414.
- Glyceride + H2O <-> Carboxylic acid + H+ + Glycerol in the cytosol. Monoacylglycerol Acylhydrolase (EC 3.1.1.23, 3.1.1.79), encoded by acl:ACL_0543.
- ATP + Glycerol <-> ADP + H+ + Glycerol-3-phosphate in the cytosol. ATP:glycerol 3-phosphotransferase (EC 2.7.1.30), encoded by lde:LDBND_1950.

Subsystem: Glycerolipid metabolism